Organism: Homo sapiens
Category: Metabolic

Summary
A triglyceride (TG, triacylglycerol, TAG, or triacylglyceride) is an ester derived from glycerol and three fatty acids. Triglycerides are the main constituents of body fat in humans and other animals, as well as vegetable fat. They are also present in the blood to enable the bidirectional transference of adipose fat and blood glucose from the liver, and are a major component of human skin oils. (Wikipedia) De novo biosynthesis of triglycerides is also known as the phosphatidic acid pathway, and it is mainly associated with the liver and adipose tissue. All membrane-localized enzymes are coloured dark green in the image. First, dihydroxyacetone phosphate (or glycerone phosphate) from glycolysis is used by the cytosolic enzyme glycerol-3-phosphate dehydrogenase [NAD(+)] to synthesize sn-glycerol 3-phosphate. Second, the mitochondrial outer membrane enzyme glycerol-3-phosphate acyltransferase esterifies an acyl-group to the sn-1 position of sn-glycerol 3-phosphate to form 1-acyl-sn-glycerol 3-phosphate (lysophosphatidic acid or LPA). The next three steps are localized to the endoplasmic reticulum membrane. The enzyme 1-acyl-sn-glycerol-3-phosphate acyltransferase converts LPA into phosphatidic acid (1,2-diacyl-sn-glycerol 3-phosphate) by esterifying an acyl-group to the sn-2 position of the glycerol backbone. Next, magnesium-dependent phosphatidate phosphatase catalyzes the conversion of phosphatidic acid into diacylglycerol. Last, the enzyme diacylglycerol O-acyltransferase synthesizes triacylglycerol from diacylglycerol and a fatty acyl-CoA.

Reactions
1. NADH + Dihydroxyacetone phosphate + Hydrogen Ion => NAD + Glycerol 3-phosphate; catalyst: Glycerol-3-phosphate dehydrogenase [NAD(+)], cytoplasmic (GPD1)
2. Isoheneicosanoyl-CoA + Glycerol 3-phosphate => Coenzyme A + LPA(i-21:0/0:0); catalyst: Glycerol-3-phosphate acyltransferase 1, mitochondrial (GPAM)
3. LPA(i-21:0/0:0) + Isoheptadecanoyl-CoA => Coenzyme A + PA(i-21:0/i-17:0); catalyst: 1-acyl-sn-glycerol-3-phosphate acyltransferase alpha (AGPAT1)
4. Water + PA(i-21:0/i-17:0) => DG(i-21:0/i-17:0/0:0) + Phosphate; catalyst: Phosphatidate phosphatase LPIN1 (LPIN1)
5. DG(i-21:0/i-17:0/0:0) + Anteisopentacosanoyl-CoA => Coenzyme A + TG(i-21:0/i-17:0/a-25:0); catalyst: Diacylglycerol O-acyltransferase 1 (DGAT1)

Linked pathways
Glycolysis via Dihydroxyacetone phosphate

Proteins
Glycerol-3-phosphate acyltransferase 1, mitochondrial (GPAM, Q9HCL2); Glycerol-3-phosphate dehydrogenase [NAD(+)], cytoplasmic (GPD1, P21695); 1-acyl-sn-glycerol-3-phosphate acyltransferase alpha (AGPAT1, Q99943); Diacylglycerol O-acyltransferase 1 (DGAT1, O75907); Phosphatidate phosphatase LPIN1 (LPIN1, Q14693)

Metabolites
Anteisopentacosanoyl-CoA; Coenzyme A; DG(i-21:0/i-17:0/0:0); Dihydroxyacetone phosphate; Glycerol 3-phosphate; Hydrogen Ion; Isoheneicosanoyl-CoA; Isoheptadecanoyl-CoA; LPA(i-21:0/0:0); NAD; NADH; PA(i-21:0/i-17:0); Phosphate; TG(i-21:0/i-17:0/a-25:0); Water

References
PMID 18238778, PMID 21873652, PMID 16214399, PMID 8944226, PMID 24549054, PMID 7772607, PMID 14702039, PMID 17974005

Pathway: De Novo Triacylglycerol Biosynthesis TG(i-21:0/i-17:0/a-25:0) (SMP0041392, PW042296)